One subsystem of EcuniculiEC1 (maureencarey/paradigm), a genome-scale metabolic model of an organism or community that the file does not name: 12 reactions and 12 genes.
The model file names no subsystems; reactions are grouped by the subsystem or pathway that their identifiers have in BiGG, VMH, KEGG or MetaCyc, so a group may be only a fragment of its pathway.

1. Acetate-CoA ligase (ADP-forming), EC 6.2.1.13
   ATP + CoA + Propionate (n-C3:0) → ADP + Phosphate + Propanoyl-CoA  (cytosol)
   Genes: AEWD_050250-t26_1-p1

2. L-fucose isomerase, EC 5.3.1.3
   D Arabinose → D-Ribulose  (cytosol)
   Genes: AEWD_100620-t26_1-p1

3. Phosphofructokinase, EC 2.7.1.56, 2.7.1.11, 2.7.1.144
   ATP + D-Tagatose 6-phosphate → ADP + H+ + D-Tagatose 1,6-biphosphate  (cytosol)
   Genes: (AEWD_030620-t26_1-p1 and AEWD_030620-t26_1-p1) or AEWD_030620-t26_1-p1

4. 2,5-diketo-D-gluconate reductase
   2,5-diketo-D-gluconate + H+ + NADPH → 2-Dehydro-L-gulonate + NADP+  (cytosol)
   Genes: AEWD_010810-t26_1-p1

5. Alcohol dehydrogenase (glycerol), EC 1.1.1.72, 1.1.1.21
   D-Glyceraldehyde + H+ + NADH → Glycerol + NAD+  (cytosol)
   Genes: AEWD_010810-t26_1-p1

6. Phosphoglucomutase, EC 5.4.2.8, 5.4.2.2, 5.4.2.5
   D-Glucose 1-phosphate → D-Glucose 6-phosphate  (cytosol)
   Genes: AEWD_010480-t26_1-p1 or AEWD_030270-t26_1-p1 or AEWD_100980-t26_1-p1

7. Alpha,alpha-trehalose-phosphate synthase (UDP-forming), EC 2.4.1.15
   D-Glucose 6-phosphate + UDPglucose → H+ + Alpha,alpha'-Trehalose 6-phosphate + UDP  (cytosol)
   Genes: (AEWD_010630-t26_1-p1 and AEWD_010700-t26_1-p1) or AEWD_010630-t26_1-p1

8. Trehalose-phosphatase, EC 3.1.3.12
   H2O + Alpha,alpha'-Trehalose 6-phosphate → Phosphate + Trehalose  (cytosol)
   Genes: (AEWD_010630-t26_1-p1 and AEWD_010700-t26_1-p1) or AEWD_010700-t26_1-p1

9. Alpha,alpha-trehalase, EC 3.2.1.28
   H2O + Trehalose → 2 D-Glucose  (cytosol)
   Genes: AEWD_021350-t26_1-p1

10. Phosphomannomutase, EC 5.4.2.8
   D-Mannose 1-phosphate → D-Mannose 6-phosphate  (cytosol)
   Genes: AEWD_030270-t26_1-p1 or AEWD_050190-t26_1-p1 or AEWD_110680-t26_1-p1

11. Mannose-6-phosphate isomerase, EC 5.3.1.8
   D-Mannose 6-phosphate → D-Fructose 6-phosphate  (cytosol)
   Genes: AEWD_110680-t26_1-p1

12. Phosphopentomutase, EC 5.4.2.2, 5.4.2.7
   Alpha-D-Ribose 1-phosphate → Alpha-D-Ribose 5-phosphate  (cytosol)
   Genes: AEWD_030270-t26_1-p1

Subsystem: Alternate Carbon Metabolism